EMBL GEMs Actinomyces johnsonii F0542: Lipopolysaccharide Biosynthesis / Recycling
Organism: Actinomyces johnsonii F0542
4 reactions.
The model file names no subsystems; reactions are grouped by the subsystem or pathway that their identifiers have in BiGG, VMH, KEGG or MetaCyc, so a group may be only a fragment of its pathway.

1. Galactosyltransferase LPS O antigen biosynthesis
   Undecaprenyl phosphate + UDPgalactose => UMP + Undecaprenyl-diphosphate-galactose  (cytosol)

2. Rhamnosyl transferase LPS O antigen biosynthesis
   DTDP-L-rhamnose + Undecaprenyl-diphosphate-galactose => DTDP + H+ + Undecaprenyl-diphosphate-galactose-rhamnose  (cytosol)

3. Mannosyl transferase LPS O antigen biosynthesis
   GDP-D-mannose + Undecaprenyl-diphosphate-galactose-rhamnose => GDP + H+ + Undecaprenyl-diphosphate-galactose-rhamnose-mannose  (cytosol)

4. Abequosyl transferase LPS O antigen biosynthesis
   Undecaprenyl-diphosphate-galactose-rhamnose-mannose + CDP-abequose => CDP + H+ + Undecaprenyl diphosphate galactose-rhamnose-mannose-abequose  (cytosol)